NAD Metabolism in Halomonas elongata
Subsystem of Halomonas_elongata_ModelV4 (EnuhBlaise/Halomonas-elongata-Genome-Scale-Model), a genome-scale metabolic model of Halomonas elongata. It holds 4 reactions and 2 genes.
The model file names no subsystems; reactions are grouped by the subsystem or pathway that their identifiers have in BiGG, VMH, KEGG or MetaCyc, so a group may be only a fragment of its pathway.

reaction | equation | compartment | EC | gene rule | PMID
Nicotinate-mononucleotide adenylyltransferase | ATP + Deamino-NAD+ + L-Glutamine + H2O => AMP + L-Glutamate + H+ + Nicotinamide adenine dinucleotide + Diphosphate | cytosol | 6.3.5.1 | fig_6666666_879901_peg_537 | -
Nicotinamide ribonucleotide phosphohydrolase | H2O + NMN => Phosphate + N Ribosylnicotinamide C11H15N2O5 | cytosol | 3.1.3.5 | fig_6666666_879901_peg_3524 | -
Nucleotide phosphatase | H+ + Nicotinate + Alpha-D-Ribose 1-phosphate => Phosphate + Nicotinate D-ribonucleoside | cytosol | 2.4.2.1 | - | -
Nicotinate D-ribonucleotide synthase (ATP) | ATP + Nicotinate D-ribonucleoside => ADP + H+ + Nicotinate D-ribonucleotide | cytosol | 2.7.1.173 | fig_6666666_879901_peg_3524 | -

Genes: fig_6666666_879901_peg_537, fig_6666666_879901_peg_3524